Vitamin B2 metabolism in Enterococcus faecium E2966
Subsystem of AGORA2 Enterococcus faecium E2966, a genome-scale metabolic model of Enterococcus faecium E2966, version 2.01. It holds 4 reactions and 5 genes.

1. Ferroxidase, EC 1.16.3.1
   4 Fe2+ + 4 H+ + O2 → 4 Fe3+ + 2 H2O  (cytosol)
   Genes: OKM_RS10325
   MetaNetX MNXR2250

2. GTP diphosphokinase, EC 2.7.6.5
   ATP + GTP → AMP + Guanosine 3-diphosphate 5-triphosphate + H+  (cytosol)
   Genes: (OKM_RS16770 or OKM_RS06480) or OKM_RS06375
   MetaNetX MNXR69192

3. Riboflavin Kinase, EC 2.7.1.26
   ATP + Riboflavin → ADP + FMN + H+  (cytosol)
   Genes: 1138923.3.1874_17_19.peg
   KEGG R00549; MetaNetX MNXR103429

4. FMN Adenylyltransferase, EC 2.7.7.2
   ATP + FMN + H+ → FAD + Diphosphate  (cytosol)
   Genes: 1138923.3.1874_17_19.peg
   Rhea 17240; KEGG R00161; MetaNetX MNXR95501

Genes: OKM_RS10325, 1138923.3.1874_17_19.peg, OKM_RS16770, OKM_RS06480, OKM_RS06375